1316413.3 (emmamglass/Bacterial_Pathogens_GENRE_Database), a genome-scale metabolic model of Streptococcus salivarius: subsystems with one or two reactions
The model file names no subsystems; reactions are grouped by the subsystem or pathway that their identifiers have in BiGG, VMH, KEGG or MetaCyc, so a group may be only a fragment of its pathway.
Identifiers like ssah:HSISS4_01783 are KEGG genes, often of other species, which seem to stand in for this genome's matching genes.

1. cis-3-Chloro-2-propene-1-ol:NAD+ oxidoreductase, EC 1.1.1.1
   cis-3-Chloro-2-propene-1-ol + NAD <-> cis-3-Chloroallyl aldehyde + NADH + H+  (cytosol)
   Genes: ssah:HSISS4_01783 or ste:STER_0949 or ene:ENT_01630 or btc:CT43_CH3435 or ssah:HSISS4_01053
Subsystem: Chloroalkane and chloroalkene degradation

1. Alcohol:Nad+ Oxidoreductase, EC 1.1.1.1
   (2-Naphthyl)methanol + NAD <-> 2-Naphthaldehyde + NADH + H+  (cytosol)
   Genes: ssah:HSISS4_01783 or ste:STER_0949 or ene:ENT_01630 or btc:CT43_CH3435 or ssah:HSISS4_01053
2. 1-Hydroxymethylnaphthalene:Nad+ Oxidoreductase, EC 1.1.1.1
   1-Naphthalenemethanol + NAD <-> 1-Naphthaldehyde + NADH + H+  (cytosol)
   Genes: ssah:HSISS4_01783 or ste:STER_0949 or ene:ENT_01630 or btc:CT43_CH3435 or ssah:HSISS4_01053
Subsystem: Naphthalene degradation

1. 3,4-Dihydroxyphenylglycolaldehyde Reductase, EC 1.1.1.1
   3,4-Dihydroxymandelaldehyde + NADH + H+ <-> 3,4-Dihydroxyphenylethyleneglycol + NAD  (cytosol)
   Genes: ssah:HSISS4_01783 or ste:STER_0949 or ene:ENT_01630 or btc:CT43_CH3435 or ssah:HSISS4_01053
Subsystem: Tyrosine metabolism

1. 3-Ketolactose Hydrolase, EC 3.2.1.23
   3-Ketolactose + H2O <-> beta-D-Glucose + 3-Keto-beta-D-galactose  (cytosol)
   Genes: ssah:HSISS4_01237
Subsystem: lactose degradation II

1. Carbonic acid hydro-lyase, EC 4.2.1.1
   H2CO3 + H+ <-> H2O + CO2  (cytosol)
   Genes: ssah:HSISS4_01572 or alg:AQULUS_11450 or ssah:HSISS4_01725
Subsystem: cyanate degradation

1. (R)-Prunasin beta-D-glucohydrolase, EC 3.2.1.118
   H2O + (R)-Prunasin <-> Mandelonitrile + ALPHA-D-GLUCOSE  (cytosol)
   Genes: now:GBF35_11770
2. amygdalin beta-glucosidase, EC 3.2.1.117
   (R)-Prunasin + ALPHA-D-GLUCOSE <-> (R)-Amygdalin + H2O  (cytosol)
   Genes: now:GBF35_11770
Subsystem: Cyanoamino acid metabolism

1. Beta-D-Glucosyl-2-Coumarinate Glucohydrolase, EC 3.2.1.21
   beta-D-Glucosyl-2-coumarinate + H2O <-> 2-Coumarinate + beta-D-Glucose  (cytosol)
   Genes: now:GBF35_11770
2. S-Adenosyl-L-Methionine:Caffeoyl-Coa 3-O-Methyltransferase, EC 2.1.1.104
   5-Hydroxyferuloyl-CoA + S-Adenosyl-L-methionine <-> Sinapoyl-CoA + S-Adenosyl-homocysteine + H+  (cytosol)
   Genes: cbae:COR50_09245
Subsystem: Phenylpropanoid biosynthesis

1. Phosphoenolpyruvate:glycerone phosphotransferase, EC 2.7.1.121
   Phosphoenolpyruvate + Glycerone -> Glycerone-phosphate + Pyruvate  (cytosol)
   Genes: cai:Caci_1098 or ssah:HSISS4_01258 or ssah:HSISS4_01256 or ssah:HSISS4_01257
Subsystem: glycerol degradation V

1. Acrylamidase, EC 3.5.1.4
   Acrylamide + H2O -> NH3 + Acrylate  (cytosol)
   Genes: fbt:D770_25305 or ssah:HSISS4_00959 or vei:Veis_0353 or lagg:B0E33_10030
2. rxn03704, EC 1.13.11.2
   3-Vinylcatechol + O2 -> 2-Hydroxy-6-oxoocta-2,4,7-trienoate + H+  (cytosol)
   Genes: ssah:HSISS4_01223 or too:C7K38_03785
Subsystem: Styrene degradation

1. Pyruvate Dehydrogenase, EC 1.2.1.-, 1.2.1.M10, 1.2.4.1
   NAD + CoA + Pyruvate <-> NADH + CO2 + Acetyl-CoA  (cytosol)
   Genes: strs:SSAL8618_05320 or ssah:HSISS4_00912 or ssah:HSISS4_00603 or ssah:HSISS4_00911 or spy:SPy_1026 or ssah:HSISS4_00914 or salt:AO058_01055 or ssah:HSISS4_00600 or ppd:Ppro_1027
Subsystem: pyruvate fermentation to acetate and lactate I

1. Biotin:CoA ligase (AMP-forming), EC 6.2.1.11, 6.3.4.10, 6.3.4.11
   BIOT + ATP -> Biotinyl-5-AMP + PPi  (cytosol)
   Genes: wci:WS105_0555 or eav:EH197_24065 or ssah:HSISS4_00811
2. Biotinyl-5'-AMP:apo-[carboxylase] ligase (AMP-forming), EC 6.3.4.10, 6.3.4.11, 6.3.4.15
   Apo-[carboxylase] + Biotinyl-5-AMP <-> Holo-[carboxylase] + AMP + 2 H+  (cytosol)
   Genes: wci:WS105_0555 or eav:EH197_24065 or ssah:HSISS4_00811
Subsystem: Biotin metabolism

1. N-Acetyl-D-galactosaminyl-(N-acetylneuraminyl)-D-galactosyl-D- glucosylceramide N-acetylhexosaminohydrolase, EC 3.2.1.52
   GM2 + H2O <-> N-Acetyl-beta-D-galactosamine + GM3  (cytosol)
   Genes: fbe:FF125_09250
Subsystem: Glycosphingolipid biosynthesis - ganglio series

1. rxn07573, EC 1.1.1.-
   3-Oxostearoyl-CoA + NADPH + H+ <-> 3-Hydroxystearoyl-CoA + NADP  (cytosol)
   Genes: ssah:HSISS4_00312 or mro:MROS_1987
Subsystem: Biosynthesis of unsaturated fatty acids

1. CTP:3-deoxy-D-manno-octulosonate cytidylyltransferase, EC 2.7.7.38
   KDO + CTP -> CMP-KDO + PPi + H+  (cytosol)
   Genes: lyj:FKV23_08795
2. Udp-2,3-Bis(3-Hydroxytetradecanoyl)Glucosamine:2,3-Bis-(3-Hydroxytetradecanoyl)-Alpha-D-Glucosaminyl-1-Phosphate 2,3-Bis(3-Hydroxytetradecanoyl)-Glucosaminyltransferase, EC 2.4.1.182
   UDP-2,3-bis(3-hydroxytetradecanoyl)glucosamine + Lipid X <-> Lipid A disaccharide + UDP  (cytosol)
   Genes: bacc:BRDCF_p905
Subsystem: Lipopolysaccharide biosynthesis

1. 3'-Phospho-5'-Adenylyl Sulfate 3'-Phosphohydrolase, EC 3.1.3.7
   3-phosphoadenylylsulfate + H2O -> APS + Phosphate  (cytosol)
   Genes: ssah:HSISS4_01127 or lpw:LpgJCM5343_04160
2. alkanesulfonate, reduced-FMN:oxygen oxidoreductase, EC 1.14.14.5
   Alkanesulfonate + O2 + FMNH2 <-> H2O + FMN + Sulfite + RCHO  (cytosol)
   Genes: kur:ASO14_2626
Subsystem: Sulfur metabolism

1. ATP:molybdopterin adenylyltransferase, EC 2.7.7.75
   Molybdopterin + ATP <-> 5'-O-{[({[(5aR,8R,9aR)-2-amino-4-oxo-6-sulfanyl-7-sulfido-3,5,5a,8,9a,10-hexahydro-4H-pyrano[3,2-g]pteridin-8-yl]methoxy}phosphinato)oxy]phosphinato}adenosine + PPi  (cytosol)
   Genes: rpne:NCTC8284_03738
2. Adenylyl-Molybdopterin:Molybdate Molybdate Transferase (Amp-Forming), EC 2.10.1.1
   Molybdate + 5'-O-{[({[(5aR,8R,9aR)-2-amino-4-oxo-6-sulfanyl-7-sulfido-3,5,5a,8,9a,10-hexahydro-4H-pyrano[3,2-g]pteridin-8-yl]methoxy}phosphinato)oxy]phosphinato}adenosine + H+ <-> Mo-molybdopterin + H2O + AMP  (cytosol)
   Genes: lxl:KDY119_02433 or iva:Isova_2221 or aai:AARI_04680
Subsystem: molybdenum cofactor biosynthesis

1. rxn03706, EC 1.13.11.2
   4-Chlorocatechol + O2 -> 5-Chloro-2-hydroxymuconic semialdehyde + H+  (cytosol)
   Genes: ssah:HSISS4_01223 or too:C7K38_03785
2. Chloroacetic acid halidohydrolase, EC 3.8.1.2, 3.8.1.3
   Chloroacetic acid + H2O <-> H+ + Cl- + Glycolate  (cytosol)
   Genes: lsl:LSL_0676 or sta:STHERM_c21340
Subsystem: Chlorocyclohexane and chlorobenzene degradation

1. R06113, EC 3.2.1.122, 3.2.1.93
   H2O + Trehalose 6-phosphate <-> beta-D-Glucose + beta-D-Glucose 6-phosphate  (cytosol)
   Genes: ssah:HSISS4_01785
Subsystem: trehalose degradation I (low osmolarity)

1. FMNH2:NAD+ oxidoreductase, EC 1.5.1.-, 1.5.1.29, 1.5.1.39
   FMNH2 + NAD <-> NADH + FMN + H+  (cytosol)
   Genes: ljo:LJ_0548 or lpw:LpgJCM5343_16810
2. FMN reductase, EC 1.5.1.-, 1.5.1.29, 1.5.1.38
   NADPH + FMN + H+ <-> NADP + FMNH2  (cytosol)
   Genes: kur:ASO14_2626 or ssah:HSISS4_00845
Subsystem: Butirosin and neomycin biosynthesis

1. GDPmannose:dolichyl-phosphate O-beta-D-mannosyltransferase, EC 2.4.1.83
   GDP-mannose + Dolichyl phosphate + H+ <-> Dolichyl phosphate D-mannose + GDP  (cytosol)
   Genes: fnu:FN1094 or pys:Py04_0124 or mag:amb1082 or clz:BIU88_10815
Subsystem: N-Glycan biosynthesis

1. 3-Hydroxypropionyl-CoA hydro-lyase, EC 4.2.1.116, 4.2.1.17
   3-Hydroxypropanoyl-CoA <-> Acrylyl-CoA + H2O  (cytosol)
   Genes: dex:HWD60_13890
2. Propanoyl-Coa:(Acceptor) 2,3-Oxidoreductase, EC 1.3.99.3
   Acrylyl-CoA + FADH2 -> FAD + Propionyl-CoA  (cytosol)
   Genes: ppj:RK21_01261
Subsystem: beta-Alanine metabolism

1. Atech2, EC 4.2.1.119, 4.2.1.17, 4.2.1.55
   3-Hydroxybutanoyl-CoA <-> H2O + Crotonyl-CoA  (cytosol)
   Genes: dex:HWD60_13890
Subsystem: unsaturated, even numbered fatty acid beta-oxidation

1. Penicillin hydrolase, EC 3.5.2.6
   Penam + H2O <-> Penicilloic acid + H+  (cytosol)
   Genes: ssah:HSISS4_00675 or ssah:HSISS4_00010 or stl:stu0721
Subsystem: Penicillin and cephalosporin biosynthesis

1. Hydroxymethylglutaryl Coa Synthase, Mitochondrial, EC 2.3.3.10, 4.1.3.5
   Acetoacetyl-CoA + H2O + Acetyl-CoA -> HMG-CoA + CoA + H+  (cytosol)
   Genes: ssah:HSISS4_00496
Subsystem: Synthesis and degradation of ketone bodies

1. Acetyl-Coa:Phosphate Acetyltransferase, EC 2.3.1.8
   Phosphate + Acetyl-CoA <-> CoA + Acetylphosphate  (cytosol)
   Genes: ssah:HSISS4_01367
2. Acetate Kinase (Ec:2.7.2.1), EC 2.7.2.15
   ATP + Acetate <-> ADP + Acetylphosphate  (cytosol)
   Genes: strs:SSAL8618_09490 or achr:C2U31_11105
Subsystem: Taurine and hypotaurine metabolism

1. Udp-N-Acetyl-D-Glucosamine:Undecaprenyl-Phosphate N-Acetyl-D-Glucosamine Phosphotransferase, EC 2.7.8.33
   UDP-N-acetylglucosamine + Undecaprenylphosphate <-> Undecaprenyl diphospho N-acetyl-glucosamine + UMP  (cytosol)
   Genes: ssah:HSISS4_00129
Subsystem: enterobacterial common antigen biosynthesis

1. S-Adenosyl-L-Methionine:Dtdp-3-Amino-3,4,6-Trideoxy-Alpha-D-Glucopyranose 3-N,N-Dimethyltransferase, EC 2.1.1.234
   dTDP-3-amino-3,4,6-trideoxy-alpha-D-glucose + 2 S-Adenosyl-L-methionine -> dTDP-alpha-D-desosamine + 2 S-Adenosyl-homocysteine + 2 H+  (cytosol)
   Genes: sen:SACE_0718
Subsystem: Polyketide sugar unit biosynthesis

1. rxn03942, EC 2.3.-.-
   N6,N6,O-Trimethylpuromycin-5'-phosphate + Acetyl-CoA -> N-Acetyl-N6,N6,O-tridemethylpuromycin-5'-phosphate + CoA + H+  (cytosol)
   Genes: ag:AAA64928
Subsystem: Puromycin biosynthesis

1. ATP:lipoate adenylyltransferase, EC 2.7.7.63
   (R)-Lipoic acid + ATP -> PPi + Lipoyl-AMP  (cytosol)
   Genes: ssr:SALIVB_1043 or ssah:HSISS4_00931
2. rxn07585, EC 2.7.7.63
   Lipoyl-AMP + Apoprotein <-> Protein N6-(lipoyl)lysine + AMP + 2 H+  (cytosol)
   Genes: ssr:SALIVB_1043 or ssah:HSISS4_00931
Subsystem: Lipoic acid metabolism

1. acetyl-CoA:demethylphosphinothricin N-acetyltransferase, EC 2.3.1.-, 2.3.1.183
   Demethylphosphinothricin + Acetyl-CoA <-> N-Adpt + CoA + H+  (cytosol)
   Genes: ag:CAA35093
Subsystem: Phosphonate and phosphinate metabolism

1. 2-Oxoglutarate dehydrogenase complex, EC 1.2.1.M9, 1.2.4.2, 1.8.1.4
   NAD + CoA + 2-Oxoglutarate <-> NADH + CO2 + Succinyl-CoA  (cytosol)
   Genes: ssah:HSISS4_00914 or ssah:HSISS4_00600
Subsystem: superpathway of cytosolic glycolysis (plants), pyruvate dehydrogenase and TCA cycle

1. delta2-isopentenyl-diphosphate:tRNA isopentenyltransferase, EC 2.5.1.75
   tRNA + DMAPP <-> tRNA containing 6-isopentenyladenosine + PPi  (cytosol)
   Genes: ssah:HSISS4_00807
Subsystem: Zeatin biosynthesis

1. O3-Acetyl-L-serine acetate-lyase (adding hydrogen sulfide), EC 2.5.1.47
   O-Acetyl-L-serine + Selenide <-> Acetate + Selenocysteine  (cytosol)
   Genes: ssr:SALIVB_0363
Subsystem: superpathway of seleno-compound metabolism

1. Estrone 3-sulfate sulfohydrolase, EC 3.1.6.1, 3.1.6.2
   Estrone 3-sulfate + H2O -> Estrone + Sulfate + H+  (cytosol)
   Genes: vir:X953_15095
Subsystem: Steroid hormone biosynthesis

1. Transketolase, Putative, EC 2.2.1.1
   D-fructose-6-phosphate + Glyceraldehyde3-phosphate <-> D-Xylulose5-phosphate + D-Erythrose4-phosphate  (cytosol)
   Genes: apv:Apar_0129 or ssah:HSISS4_00410
2. Sedoheptulose 1,7-Bisphosphate D-Glyceraldehyde-3-Phosphate-Lyase, EC 4.1.2.-, 4.1.2.13
   Glycerone-phosphate + D-Erythrose4-phosphate <-> Sedoheptulose 1,7-bisphosphate  (cytosol)
   Genes: ssr:SALIVB_2030
Subsystem: Carbon fixation in photosynthetic organisms

1. epsilon-Caprolactone lactonohydrolase, EC 3.1.1.-, 3.1.1.17
   2-Oxepanone + H2O -> 6-Hydroxyhexanoate + H+  (cytosol)
   Genes: lmoi:VV02_08280
Subsystem: Caprolactam degradation

1. 1-deoxy-1-imino-D-erythrose 4-phosphate synthase, EC 2.2.1.1
   Aminofructose 6-phosphate + ribose-5-phosphate <-> Iminoerythrose 4-phosphate + Sedoheptulose7-phosphate  (cytosol)
   Genes: apv:Apar_0129 or ssah:HSISS4_00410
Subsystem: Biosynthesis of ansamycins

1. (S)-2,3-Epoxysqualene mutase (cyclizing, cycloartenol-forming), EC 5.4.99.8
   Squalene 2,3-oxide <-> Cycloartenol  (cytosol)
Subsystem: Steroid biosynthesis

1. rxn44448_c
   2 [N-acetylglucosamine-N-acetylmuramoyl-L-alanyl-D-glutamyl-L-lysyl-(Gly5)-D-alanyl-D-alanine]2 diphospho-undecaprenyl <-> N-acetylglucosamine--N-acetylmuramoyl-(tetrapeptide) diphospho-undecaprenol dimer with D,D cross-link (S. aureus) + D-Alanine  (cytosol)
2. RXN-11065, EC 3.4.16.4
   2 [N-acetylglucosamine-N-acetylmuramoyl-L-alanyl-D-glutamyl-L-lysyl-(Gly5)-D-alanyl-D-alanine]2 diphospho-undecaprenyl + 3 H2O -> N-acetylglucosamine--N-acetylmuramoyl-(tetrapeptide) diphospho-undecaprenol dimer with D,D cross-link (S. aureus) + 4 D-Alanine + Bactoprenyl diphosphate  (cytosol)
Subsystem: peptidoglycan biosynthesis II (staphylococci)

1. glycerol-3-phosphate acyltransferase (C18:0)
   Glycerol-3-phosphate + Stearoyl-[acyl-carrier protein] <-> ACP + 1-octadecanoyl-sn-glycerol 3-phosphate  (cytosol)
Subsystem: oleate biosynthesis III (cyanobacteria)

1. L-Aspartate-4-Semialdehyde Hydro-Lyase (Adding Pyruvate And Cyclizing), EC 4.2.1.52
   Pyruvate + L-Aspartate4-semialdehyde -> Dihydrodipicolinate + 2 H2O + H+  (cytosol)
Subsystem: L-lysine biosynthesis I

1. type III pantothenate kinase, EC 2.7.1.33
   ADP + H+ -> ATP + PAN  (cytosol)
Subsystem: superpathway of coenzyme A biosynthesis III (mammals)

1. rxn45238_c
   L-Cysteine <-> H2S + (2R)-2-azaniumyl-4-{[(2R)-2-azaniumyl-2-carboxylatoethyl]sulfanyl}butanoate  (cytosol)
Subsystem: hydrogen sulfide biosynthesis II (mammalian)

1. L-alanyl-gamma-glutamate epimerase, EC 5.1.1.-, 5.1.1.20
   L-alanine-D-glutamate <-> L-alanine-L-glutamate  (cytosol)
2. L-alanyl-gamma-L-glutamate peptidase, EC 3.4.13.18
   L-alanine-L-glutamate + H2O <-> L-Glutamate + L-Alanine  (cytosol)
Subsystem: muropeptide degradation

1. Udp-N-Acetyl-D-Mannosamine:N-Acetyl-Beta-D-Glucosaminyldiphosphoundecaprenol Beta-1,4-N-Acetylmannosaminyltransferase, EC 2.4.1.187
   Undecaprenyl diphospho N-acetyl-glucosamine + UDP-N-acetyl-D-mannosamine <-> N-Acetyl-beta-D-mannosaminyl-1,4-N-acetyl-D- glucosaminyldiphosphoundecaprenol + UDP  (cytosol)
Subsystem: poly(ribitol phosphate) wall teichoic acid biosynthesis I (B. subtilis)

1. Acyl-Coa:Malonyl-Coa C-Acyltransferase (Decarboxylating, Oxoacyl- And Enoyl-Reducing, Thioester-Hydrolysing), EC 2.3.1.161
   11 NADPH + S-Adenosyl-L-methionine + Acetyl-CoA + 18 H+ + 8 Malonyl-CoA -> 6 H2O + 11 NADP + 9 CoA + 8 CO2 + S-Adenosyl-homocysteine + Dihydromonacolin L  (cytosol)
Subsystem: lovastatin biosynthesis

1. 3-oxoacyl-[acyl-carrier-protein] synthase (n-C18:0)
   H+ + Malonyl-acyl-carrierprotein- + Palmitoyl-ACP <-> CO2 + ACP + 3-Oxostearoyl-[acp]  (cytosol)
Subsystem: superpathway of fatty acid biosynthesis II (plant)

1. RXN-9458.ce
   2 Fe2+ [extracellular] <-> 2 Fe2+ [cytosol]
Subsystem: iron reduction and absorption

1. bifurcating [FeFe] hydrogenase, EC 1.12.1.4
   2 H2 + 2 Oxidized-ferredoxins + NAD <-> 2 Reduced-ferredoxins + NADH + 3 H+  (cytosol)
Subsystem: hydrogen production I

1. Reduced Flavodoxin:Dinitrogen Oxidoreductase (Atp-Hydrolysing), EC 1.19.6.1
   N2 + H2O + ATP + 7 H+ + 6 Reduced-flavodoxins <-> ADP + Phosphate + 2 NH3 + 6 Oxidized-flavodoxins  (cytosol)
Subsystem: nitrogen fixation II (flavodoxin)

1. rxn45744_c
   16 Oxidized-ferredoxins + (2S)-2,3-bis{[(3R,7R,11R)-3,7,11,15-tetramethylhexadecyl]oxy}propyl phosphate <-> 16 H+ + 2,3-Bis-O-(geranylgeranyl)glycerol 1-phosphate + 16 Reduced-ferredoxins  (cytosol)
Subsystem: archaetidylserine and archaetidylethanolamine biosynthesis

1. RXN-8926
   3 H2O + H+ + Isobutyryl-CoA + 2 Malonyl-acyl-carrierprotein- <-> 4 O2 + CoA + 2 ACP + (E)-8-methyl-6-nonenoate  (cytosol)
Subsystem: capsaicin biosynthesis

1. R09996
   2 NO <-> O2 + N2  (cytosol)
Subsystem: nitrite-dependent anaerobic methane oxidation